AGORA2 Bacteroides sp 4 1 36: Propanoate metabolism
Organism: Bacteroides sp 4 1 36
5 reactions and 6 genes.

1. Methylmalonyl-CoA mutase, EC 5.4.99.2
   Succinyl-CoA <-> (R)-methylmalonyl-CoA(5-)  (cytosol)
   Genes: 457393.3.peg.1982 and 457393.3.peg.1983
   MetaNetX MNXR3604

2. methylmalonyl-CoA epimerase, EC 5.1.99.1
   (R)-methylmalonyl-CoA(5-) <-> (S)-methylmalonyl-CoA(5-)  (cytosol)
   Genes: 457393.3.peg.1663
   MetaNetX MNXR83385

3. 2-Oxobutanoate formate lyase, EC 2.3.1.54
   2-Oxobutanoate + CoA -> Formate + Propanoyl-CoA  (cytosol)
   Genes: 457393.3.peg.2677
   MetaNetX MNXR3938

4. Phosphate acetyltransferase, EC 2.3.1.8
   phosphate + Propanoyl-CoA -> CoA + Propanoyl phosphate  (cytosol)
   Genes: 457393.3.peg.827
   MetaNetX MNXR4501

5. Propionate kinase, EC 2.7.2.1
   ADP + Propanoyl phosphate <-> ATP + Propionate  (cytosol)
   Genes: 457393.3.peg.828
   MetaNetX MNXR4375